# beta-Alanine metabolism - Staphylococcus epidermidis ATCC 12228
KEGG pathway sep00410
Organism: Staphylococcus epidermidis ATCC 12228 (Prokaryotes > Bacteria > Bacilli > Staphylococcus)
The steps and any description are KEGG's general ones. This genome's genes are matched to them by orthology.
Class: Metabolism > Metabolism of other amino acids

Reactions:
beta-Alanine <=> 3-Oxopropanoate. beta-Alanine + 2-Oxoglutarate <=> 3-Oxopropanoate + L-Glutamate (R00908, EC 2.6.1.19). Catalysed by 4-aminobutyrate aminotransferase: SE_2148.
beta-Alanine => Pantothenate. ATP + (R)-Pantoate + beta-Alanine <=> AMP + Diphosphate + Pantothenate (R02473, EC 6.3.2.1). Catalysed by pantoate--beta-alanine ligase: SE_2140.
L-Aspartate => beta-Alanine. L-Aspartate <=> beta-Alanine + CO2 (R00489, EC 4.1.1.11). Catalysed by aspartate 1-decarboxylase: SE_2139.
3-Aminopropanal => beta-Alanine. 3-Aminopropanal + NAD+ + H2O <=> beta-Alanine + NADH + H+ (R00904, EC 1.2.1.3). Catalysed by aldehyde dehydrogenase (NAD+): SE_1720, SE_2071.
4-Aminobutyraldehyde => 4-Aminobutanoate. 4-Aminobutyraldehyde + NAD+ + H2O <=> 4-Aminobutanoate + NADH + H+ (R02549, EC 1.2.1.3). Catalysed by aldehyde dehydrogenase (NAD+): SE_1720, SE_2071.
